One subsystem of blankName (saracardoso/Metabolic_Models), a genome-scale metabolic model of Homo sapiens: 131 reactions and 7 genes.

1. MAR02780, EC 2.3.1.7
   CoA + O-acetylcarnitine ⇌ acetyl-CoA + L-carnitine  (endoplasmic reticulum)
   Genes: CRAT
   Evidence: PMID 14598172, 2351134, 6361812, 8132483

2. MAR02778
   L-carnitine [cytosol] + O-acetylcarnitine [endoplasmic reticulum] ⇌ L-carnitine [endoplasmic reticulum] + O-acetylcarnitine [cytosol]
   Genes: SLC22A5
   Evidence: PMID 14598172, 18406340, 6361812, 8132483, 1735445, 1988962, 2351134, 2355017, 7892212

3. MAR02783
   L-carnitine [cytosol] + malonyl-carnitin [endoplasmic reticulum] ⇌ L-carnitine [endoplasmic reticulum] + malonyl-carnitin [cytosol]
   Genes: SLC25A20 or SLC25A29
   Evidence: PMID 14598172, 18406340, 6361812, 8132483, 1735445, 1988962, 2351134, 2355017, 7892212

4. MAR02785, EC 2.3.1.7
   CoA + malonyl-carnitin ⇌ L-carnitine + malonyl-CoA  (endoplasmic reticulum)
   Genes: CRAT
   Evidence: PMID 1735445, 1988962, 2355017, 6361812, 7892212

5. MAR02794, EC 2.3.1.7
   (9E)-tetradecenoyl-CoA + L-carnitine → CoA + tetradecenoylcarnitine(5)  (endoplasmic reticulum)
   Genes: CRAT Closed in the default model.

6. MAR02793
   L-carnitine [cytosol] + tetradecenoylcarnitine(5) [endoplasmic reticulum] → L-carnitine [endoplasmic reticulum] + tetradecenoylcarnitine(5) [cytosol]
   Genes: SLC22A5 Closed in the default model.

7. MAR02796, EC 2.3.1.7
   (7Z)-tetradecenoyl-CoA + L-carnitine → CoA + tetradecenoylcarnitine(7)  (endoplasmic reticulum)
   Genes: CRAT Closed in the default model.

8. MAR02795
   L-carnitine [cytosol] + tetradecenoylcarnitine(7) [endoplasmic reticulum] → L-carnitine [endoplasmic reticulum] + tetradecenoylcarnitine(7) [cytosol]
   Genes: SLC22A5 Closed in the default model.

9. MAR02798, EC 2.3.1.7
   5-tetradecenoyl-CoA + L-carnitine → CoA + tetradecenoylcarnitine(9)  (endoplasmic reticulum)
   Genes: CRAT Closed in the default model.

10. MAR02797
   L-carnitine [cytosol] + tetradecenoylcarnitine(9) [endoplasmic reticulum] → L-carnitine [endoplasmic reticulum] + tetradecenoylcarnitine(9) [cytosol]
   Genes: SLC22A5 Closed in the default model.

11. MAR02806, EC 2.3.1.7
   7-hexadecenoyl-CoA + L-carnitine → CoA + hexadecenoylcarnitine(9)  (endoplasmic reticulum)
   Genes: CRAT Closed in the default model.

12. MAR02805
   hexadecenoylcarnitine(9) [endoplasmic reticulum] + L-carnitine [cytosol] → hexadecenoylcarnitine(9) [cytosol] + L-carnitine [endoplasmic reticulum]
   Genes: SLC22A5 Closed in the default model.

13. MAR02807
   L-carnitine [cytosol] + palmitoleoyl-carnitine [endoplasmic reticulum] ⇌ L-carnitine [endoplasmic reticulum] + palmitoleoyl-carnitine [cytosol]
   Genes: SLC22A5
   Evidence: PMID 14598172, 18406340, 6361812, 8132483, 1735445, 1988962, 2351134, 2355017, 7892212

14. MAR02809, EC 2.3.1.7
   CoA + palmitoleoyl-carnitine ⇌ L-carnitine + palmitoleoyl-CoA  (endoplasmic reticulum)
   Genes: CRAT
   Evidence: PMID 1735445, 1988962, 2355017, 6361812, 7892212

15. MAR02814, EC 2.3.1.7
   (10Z)-heptadecenoyl-CoA + L-carnitine → CoA + heptadecenoylcarnitine(7)  (endoplasmic reticulum)
   Genes: CRAT Closed in the default model.

16. MAR02813
   heptadecenoylcarnitine(7) [endoplasmic reticulum] + L-carnitine [cytosol] → heptadecenoylcarnitine(7) [cytosol] + L-carnitine [endoplasmic reticulum]
   Genes: SLC22A5 Closed in the default model.

17. MAR02816, EC 2.3.1.7
   9-heptadecenoyl-CoA + L-carnitine → CoA + heptadecenoylcarnitine(8)  (endoplasmic reticulum)
   Genes: CRAT Closed in the default model.

18. MAR02815
   heptadecenoylcarnitine(8) [endoplasmic reticulum] + L-carnitine [cytosol] → heptadecenoylcarnitine(8) [cytosol] + L-carnitine [endoplasmic reticulum]
   Genes: SLC22A5 Closed in the default model.

19. MAR02817
   L-carnitine [cytosol] + stearoylcarnitine [endoplasmic reticulum] ⇌ L-carnitine [endoplasmic reticulum] + stearoylcarnitine [cytosol]
   Genes: SLC22A5

20. MAR02819, EC 2.3.1.7
   CoA + stearoylcarnitine ⇌ L-carnitine + stearoyl-CoA  (endoplasmic reticulum)
   Genes: CRAT

21. MAR02822, EC 2.3.1.7
   (13Z)-octadecenoyl-CoA + L-carnitine → CoA + octadecenoylcarnitine(5)  (endoplasmic reticulum)
   Genes: CRAT Closed in the default model.

22. MAR02821
   L-carnitine [cytosol] + octadecenoylcarnitine(5) [endoplasmic reticulum] → L-carnitine [endoplasmic reticulum] + octadecenoylcarnitine(5) [cytosol]
   Genes: SLC22A5 Closed in the default model.

23. MAR02825
   L-carnitine [endoplasmic reticulum] + L-oleoylcarnitine [cytosol] → L-carnitine [cytosol] + L-oleoylcarnitine [endoplasmic reticulum]
   Genes: SLC22A5
   Evidence: PMID 14598172, 18406340, 6361812, 8132483, 1735445, 1988962, 2351134, 2355017, 7892212 Closed in the default model.

24. MAR02787
   dodecanoylcarnitine [endoplasmic reticulum] + L-carnitine [cytosol] → dodecanoylcarnitine [cytosol] + L-carnitine [endoplasmic reticulum]
   Genes: SLC22A5 Closed in the default model.

25. MAR02829
   (9E)-octadecenoylcarnitine [cytosol] + L-carnitine [endoplasmic reticulum] → (9E)-octadecenoylcarnitine [endoplasmic reticulum] + L-carnitine [cytosol]
   Genes: SLC22A5 Closed in the default model.

26. MAR02830, EC 2.3.1.7
   (9E)-octadecenoylcarnitine + CoA → (9E)-octadecenoyl-CoA + L-carnitine  (endoplasmic reticulum)
   Genes: CRAT Closed in the default model.

27. MAR02832, EC 2.3.1.7
   (7Z)-octadecenoyl-CoA + L-carnitine → CoA + octadecenoylcarnitine(11)  (endoplasmic reticulum)
   Genes: CRAT Closed in the default model.

28. MAR02831
   L-carnitine [cytosol] + octadecenoylcarnitine(11) [endoplasmic reticulum] → L-carnitine [endoplasmic reticulum] + octadecenoylcarnitine(11) [cytosol]
   Genes: SLC22A5 Closed in the default model.

29. MAR02833
   (6Z,9Z)-octadecadienoylcarnitine [cytosol] + L-carnitine [endoplasmic reticulum] → (6Z,9Z)-octadecadienoylcarnitine [endoplasmic reticulum] + L-carnitine [cytosol]
   Genes: SLC22A5 Closed in the default model.

30. MAR02834, EC 2.3.1.7
   (6Z,9Z)-octadecadienoylcarnitine + CoA → (6Z,9Z)-octadecadienoyl-CoA + L-carnitine  (endoplasmic reticulum)
   Genes: CRAT Closed in the default model.

31. MAR02840, EC 2.3.1.7
   (11Z)-eicosenoyl-CoA + L-carnitine → CoA + eicosenoylcarnitine(9)  (endoplasmic reticulum)
   Genes: CRAT Closed in the default model.

32. MAR02839
   eicosenoylcarnitine(9) [endoplasmic reticulum] + L-carnitine [cytosol] → eicosenoylcarnitine(9) [cytosol] + L-carnitine [endoplasmic reticulum]
   Genes: SLC22A5 Closed in the default model.

33. MAR02842, EC 2.3.1.7
   9-eicosenoyl-CoA + L-carnitine → CoA + eicosenoylcarnitine(11)  (endoplasmic reticulum)
   Genes: CRAT Closed in the default model.

34. MAR02841
   eicosenoylcarnitine(11) [endoplasmic reticulum] + L-carnitine [cytosol] → eicosenoylcarnitine(11) [cytosol] + L-carnitine [endoplasmic reticulum]
   Genes: SLC22A5 Closed in the default model.

35. MAR02844, EC 2.3.1.7
   (13Z)-eicosenoyl-CoA + L-carnitine → CoA + eicosenoylcarnitine(7)  (endoplasmic reticulum)
   Genes: CRAT Closed in the default model.

36. MAR02843
   eicosenoylcarnitine(7) [endoplasmic reticulum] + L-carnitine [cytosol] → eicosenoylcarnitine(7) [cytosol] + L-carnitine [endoplasmic reticulum]
   Genes: SLC22A5 Closed in the default model.

37. MAR02845
   (8Z,11Z)-eicosadienoylcarnitine [cytosol] + L-carnitine [endoplasmic reticulum] → (8Z,11Z)-eicosadienoylcarnitine [endoplasmic reticulum] + L-carnitine [cytosol]
   Genes: SLC22A5 Closed in the default model.

38. MAR02789
   L-carnitine [cytosol] + tridecanoylcarnitine [endoplasmic reticulum] → L-carnitine [endoplasmic reticulum] + tridecanoylcarnitine [cytosol]
   Genes: SLC22A5 Closed in the default model.

39. MAR02846, EC 2.3.1.7
   (8Z,11Z)-eicosadienoyl-CoA + L-carnitine → (8Z,11Z)-eicosadienoylcarnitine + CoA  (endoplasmic reticulum)
   Genes: CRAT Closed in the default model.

40. MAR02847
   (5Z,8Z,11Z)-eicosatrienoylcarnitine [cytosol] + L-carnitine [endoplasmic reticulum] → (5Z,8Z,11Z)-eicosatrienoylcarnitine [endoplasmic reticulum] + L-carnitine [cytosol]
   Genes: SLC22A5 Closed in the default model.

41. MAR02791
   L-carnitine [cytosol] + tetradecanoylcarnitine [endoplasmic reticulum] → L-carnitine [endoplasmic reticulum] + tetradecanoylcarnitine [cytosol]
   Genes: SLC22A5 Closed in the default model.

42. MAR02848, EC 2.3.1.7
   (5Z,8Z,11Z)-eicosatrienoyl-CoA + L-carnitine → (5Z,8Z,11Z)-eicosatrienoylcarnitine + CoA  (endoplasmic reticulum)
   Genes: CRAT Closed in the default model.

43. MAR02854, EC 2.3.1.7
   (13Z)-docosenoyl-CoA + L-carnitine → CoA + docosenoylcarnitine  (endoplasmic reticulum)
   Genes: CRAT Closed in the default model.

44. MAR02853
   docosenoylcarnitine [endoplasmic reticulum] + L-carnitine [cytosol] → docosenoylcarnitine [cytosol] + L-carnitine [endoplasmic reticulum]
   Genes: SLC22A5 Closed in the default model.

45. MAR02856, EC 2.3.1.7
   (11Z)-docosenoyl-CoA + L-carnitine → CoA + docosenoylcarnitine(11)  (endoplasmic reticulum)
   Genes: CRAT Closed in the default model.

46. MAR02855
   docosenoylcarnitine(11) [endoplasmic reticulum] + L-carnitine [cytosol] → docosenoylcarnitine(11) [cytosol] + L-carnitine [endoplasmic reticulum]
   Genes: SLC22A5 Closed in the default model.

47. MAR02861
   (6Z,9Z,12Z,15Z)-octadecatetraenoylcarnitine [cytosol] + L-carnitine [endoplasmic reticulum] → (6Z,9Z,12Z,15Z)-octadecatetraenoylcarnitine [endoplasmic reticulum] + L-carnitine [cytosol]
   Genes: SLC22A5 Closed in the default model.

48. MAR02799
   L-carnitine [cytosol] + pentadecanoylcarnitine [endoplasmic reticulum] → L-carnitine [endoplasmic reticulum] + pentadecanoylcarnitine [cytosol]
   Genes: SLC22A5 Closed in the default model.

49. MAR02862, EC 2.3.1.7
   (6Z,9Z,12Z,15Z)-octadecatetraenoyl-CoA + L-carnitine → (6Z,9Z,12Z,15Z)-octadecatetraenoylcarnitine + CoA  (endoplasmic reticulum)
   Genes: CRAT Closed in the default model.

50. MAR02863
   (8Z,11Z,14Z,17Z)-eicosatetraenoylcarnitine [cytosol] + L-carnitine [endoplasmic reticulum] → (8Z,11Z,14Z,17Z)-eicosatetraenoylcarnitine [endoplasmic reticulum] + L-carnitine [cytosol]
   Genes: SLC22A5 Closed in the default model.

51. MAR02801
   L-carnitine [cytosol] + L-palmitoylcarnitine [endoplasmic reticulum] → L-carnitine [endoplasmic reticulum] + L-palmitoylcarnitine [cytosol]
   Genes: SLC22A5
   Evidence: PMID 14598172, 18406340, 6361812, 8132483, 1735445, 1988962, 2351134, 2355017, 7892212, 9399886 Closed in the default model.

52. MAR02864, EC 2.3.1.7
   (8Z,11Z,14Z,17Z)-eicosatetraenoyl-CoA + L-carnitine → (8Z,11Z,14Z,17Z)-eicosatetraenoylcarnitine + CoA  (endoplasmic reticulum)
   Genes: CRAT Closed in the default model.

53. MAR02865
   (5Z,8Z,11Z,14Z,17Z)-eicosapentaenoylcarnitine [cytosol] + L-carnitine [endoplasmic reticulum] → (5Z,8Z,11Z,14Z,17Z)-eicosapentaenoylcarnitine [endoplasmic reticulum] + L-carnitine [cytosol]
   Genes: SLC22A5 Closed in the default model.

54. MAR02811
   heptadecanoylcarnitine [endoplasmic reticulum] + L-carnitine [cytosol] → heptadecanoylcarnitine [cytosol] + L-carnitine [endoplasmic reticulum]
   Genes: SLC22A5 Closed in the default model.

55. MAR02866, EC 2.3.1.7
   (5Z,8Z,11Z,14Z,17Z)-eicosapentaenoyl-CoA + L-carnitine → (5Z,8Z,11Z,14Z,17Z)-eicosapentaenoylcarnitine + CoA  (endoplasmic reticulum)
   Genes: CRAT Closed in the default model.

56. MAR02867
   (7Z,10Z,13Z,16Z,19Z)-docosapentaenoylcarnitine [cytosol] + L-carnitine [endoplasmic reticulum] ⇌ (7Z,10Z,13Z,16Z,19Z)-docosapentaenoylcarnitine [endoplasmic reticulum] + L-carnitine [cytosol]
   Genes: SLC22A5

57. MAR02868, EC 2.3.1.7
   (7Z,10Z,13Z,16Z,19Z)-docosapentaenoyl-CoA + L-carnitine ⇌ (7Z,10Z,13Z,16Z,19Z)-docosapentaenoylcarnitine + CoA  (endoplasmic reticulum)
   Genes: CRAT

58. MAR02823
   L-carnitine [cytosol] + octadecenoylcarnitine(7) [endoplasmic reticulum] → L-carnitine [endoplasmic reticulum] + octadecenoylcarnitine(7) [cytosol]
   Genes: SLC22A5 Closed in the default model.

59. MAR02869
   docosahexaenoylcarnitine [endoplasmic reticulum] + L-carnitine [cytosol] ⇌ docosahexaenoylcarnitine [cytosol] + L-carnitine [endoplasmic reticulum]
   Genes: SLC22A5

60. MAR02870, EC 2.3.1.7
   (4Z,7Z,10Z,13Z,16Z,19Z)-docosahexaenoyl-CoA + L-carnitine ⇌ CoA + docosahexaenoylcarnitine  (endoplasmic reticulum)
   Genes: CRAT

61. MAR02871
   (11Z,14Z,17Z)-eicosatrienoylcarnitine [cytosol] + L-carnitine [endoplasmic reticulum] → (11Z,14Z,17Z)-eicosatrienoylcarnitine [endoplasmic reticulum] + L-carnitine [cytosol]
   Genes: SLC22A5 Closed in the default model.

62. MAR02835
   L-carnitine [cytosol] + nonadecanoylcarnitine [endoplasmic reticulum] → L-carnitine [endoplasmic reticulum] + nonadecanoylcarnitine [cytosol]
   Genes: SLC22A5 Closed in the default model.

63. MAR02872, EC 2.3.1.7
   (11Z,14Z,17Z)-eicosatrienoyl-CoA + L-carnitine → (11Z,14Z,17Z)-eicosatrienoylcarnitine + CoA  (endoplasmic reticulum)
   Genes: CRAT Closed in the default model.

64. MAR02873
   13,16,19-docosatrienoylcarnitine [cytosol] + L-carnitine [endoplasmic reticulum] → 13,16,19-docosatrienoylcarnitine [endoplasmic reticulum] + L-carnitine [cytosol]
   Genes: SLC22A5 Closed in the default model.

65. MAR02837
   eicosanoylcarnitine [endoplasmic reticulum] + L-carnitine [cytosol] → eicosanoylcarnitine [cytosol] + L-carnitine [endoplasmic reticulum]
   Genes: SLC22A5 Closed in the default model.

66. MAR02874, EC 2.3.1.7
   13,16,19-docosatrienoyl-CoA + L-carnitine → 13,16,19-docosatrienoylcarnitine + CoA  (endoplasmic reticulum)
   Genes: CRAT Closed in the default model.

67. MAR02875
   10,13,16,19-docosatetraenoylcarnitine [cytosol] + L-carnitine [endoplasmic reticulum] → 10,13,16,19-docosatetraenoylcarnitine [endoplasmic reticulum] + L-carnitine [cytosol]
   Genes: SLC22A5 Closed in the default model.

68. MAR02849
   heneicosanoylcarnitine [endoplasmic reticulum] + L-carnitine [cytosol] → heneicosanoylcarnitine [cytosol] + L-carnitine [endoplasmic reticulum]
   Genes: SLC22A5 Closed in the default model.

69. MAR02876, EC 2.3.1.7
   10,13,16,19-docosatetraenoyl-CoA + L-carnitine → 10,13,16,19-docosatetraenoylcarnitine + CoA  (endoplasmic reticulum)
   Genes: CRAT Closed in the default model.

70. MAR02878
   12,15,18,21-tetracosatetraenoylcarnitine [cytosol] + L-carnitine [endoplasmic reticulum] ⇌ 12,15,18,21-tetracosatetraenoylcarnitine [endoplasmic reticulum] + L-carnitine [cytosol]
   Genes: SLC22A5

71. MAR02879, EC 2.3.1.7
   12,15,18,21-tetracosatetraenoyl-CoA + L-carnitine ⇌ 12,15,18,21-tetracosatetraenoylcarnitine + CoA  (endoplasmic reticulum)
   Genes: CRAT

72. MAR02851
   docosanoylcarnitine [endoplasmic reticulum] + L-carnitine [cytosol] → docosanoylcarnitine [cytosol] + L-carnitine [endoplasmic reticulum]
   Genes: SLC22A5 Closed in the default model.

73. MAR02880
   L-carnitine [cytosol] + linoleic-carnitine [endoplasmic reticulum] ⇌ L-carnitine [endoplasmic reticulum] + linoleic-carnitine [cytosol]
   Genes: SLC22A5

74. MAR02882, EC 2.3.1.7
   CoA + linoleic-carnitine ⇌ L-carnitine + linoleoyl-CoA  (endoplasmic reticulum)
   Genes: CRAT

75. MAR02892
   arachidonyl-carnitine [endoplasmic reticulum] + L-carnitine [cytosol] ⇌ arachidonyl-carnitine [cytosol] + L-carnitine [endoplasmic reticulum]
   Genes: SLC22A5

76. MAR02894, EC 2.3.1.7
   arachidonyl-carnitine + CoA ⇌ arachidonyl-CoA + L-carnitine  (endoplasmic reticulum)
   Genes: CRAT

77. MAR02896
   L-carnitine [cytosol] + ocosatetraenoylcarnitine [endoplasmic reticulum] ⇌ L-carnitine [endoplasmic reticulum] + ocosatetraenoylcarnitine [cytosol]
   Genes: SLC22A5

78. MAR02897, EC 2.3.1.7
   (7Z,10Z,13Z,16Z)-docosatetraenoyl-CoA + L-carnitine ⇌ CoA + ocosatetraenoylcarnitine  (endoplasmic reticulum)
   Genes: CRAT

79. MAR02898
   (4Z,7Z,10Z,13Z,16Z)-docosapentaenoylcarnitine [cytosol] + L-carnitine [endoplasmic reticulum] → (4Z,7Z,10Z,13Z,16Z)-docosapentaenoylcarnitine [endoplasmic reticulum] + L-carnitine [cytosol]
   Genes: SLC22A5 Closed in the default model.

80. MAR02857
   L-carnitine [cytosol] + octadecatrienoylcarnitine [endoplasmic reticulum] → L-carnitine [endoplasmic reticulum] + octadecatrienoylcarnitine [cytosol]
   Genes: SLC22A5 Closed in the default model.

81. MAR02899, EC 2.3.1.7
   (4Z,7Z,10Z,13Z,16Z)-docosapentaenoyl-CoA + L-carnitine → (4Z,7Z,10Z,13Z,16Z)-docosapentaenoylcarnitine + CoA  (endoplasmic reticulum)
   Genes: CRAT Closed in the default model.

82. MAR02900
   eicosadienoylcarnitine [endoplasmic reticulum] + L-carnitine [cytosol] ⇌ eicosadienoylcarnitine [cytosol] + L-carnitine [endoplasmic reticulum]
   Genes: SLC22A5

83. MAR02901, EC 2.3.1.7
   (11Z,14Z)-eicosadienoyl-CoA + L-carnitine ⇌ CoA + eicosadienoylcarnitine  (endoplasmic reticulum)
   Genes: CRAT

84. MAR02902
   (13Z,16Z)-docosadienoylcarnitine [cytosol] + L-carnitine [endoplasmic reticulum] → (13Z,16Z)-docosadienoylcarnitine [endoplasmic reticulum] + L-carnitine [cytosol]
   Genes: SLC22A5 Closed in the default model.

85. MAR02884
   gamma-linolenoylcarnitine [endoplasmic reticulum] + L-carnitine [cytosol] → gamma-linolenoylcarnitine [cytosol] + L-carnitine [endoplasmic reticulum]
   Genes: SLC22A5 Closed in the default model.

86. MAR02903, EC 2.3.1.7
   (13Z,16Z)-docosadienoyl-CoA + L-carnitine → (13Z,16Z)-docosadienoylcarnitine + CoA + H+  (endoplasmic reticulum)
   Genes: CRAT Closed in the default model.

87. MAR02904
   10,13,16-docosatrienoylcarnitine [cytosol] + L-carnitine [endoplasmic reticulum] ⇌ 10,13,16-docosatrienoylcarnitine [endoplasmic reticulum] + L-carnitine [cytosol]
   Genes: SLC22A5

88. MAR02905, EC 2.3.1.7
   10,13,16-docosatrienoyl-CoA + L-carnitine ⇌ 10,13,16-docosatrienoylcarnitine + CoA  (endoplasmic reticulum)
   Genes: CRAT

89. MAR02888
   eicosatrienoylcarnitine [endoplasmic reticulum] + L-carnitine [cytosol] → eicosatrienoylcarnitine [cytosol] + L-carnitine [endoplasmic reticulum]
   Genes: SLC22A5 Closed in the default model.

90. MAR02913
   (15Z)-tetracosenoylcarnitine [cytosol] + L-carnitine [endoplasmic reticulum] ⇌ (15Z)-tetracosenoylcarnitine [endoplasmic reticulum] + L-carnitine [cytosol]
   Genes: SLC22A5

91. MAR02914, EC 2.3.1.7
   (15Z)-tetracosenoyl-CoA + L-carnitine ⇌ (15Z)-tetracosenoylcarnitine + CoA  (endoplasmic reticulum)
   Genes: CRAT

92. MAR02907
   L-carnitine [cytosol] + tricosanoylcarnitine [endoplasmic reticulum] → L-carnitine [endoplasmic reticulum] + tricosanoylcarnitine [cytosol]
   Genes: SLC22A5 Closed in the default model.

93. MAR02922
   (9Z,12Z,15Z,18Z,21Z)-tetracosapentaenoylcarnitine [cytosol] + L-carnitine [endoplasmic reticulum] → (9Z,12Z,15Z,18Z,21Z)-tetracosapentaenoylcarnitine [endoplasmic reticulum] + L-carnitine [cytosol]
   Genes: SLC22A5 Closed in the default model.

94. MAR02910
   L-carnitine [cytosol] + tetracosanoylcarnitine [endoplasmic reticulum] → L-carnitine [endoplasmic reticulum] + tetracosanoylcarnitine [cytosol]
   Genes: SLC22A5 Closed in the default model.

95. MAR02923, EC 2.3.1.7
   (9Z,12Z,15Z,18Z,21Z)-tetracosapentaenoyl-CoA + L-carnitine → (9Z,12Z,15Z,18Z,21Z)-tetracosapentaenoylcarnitine + CoA  (endoplasmic reticulum)
   Genes: CRAT Closed in the default model.

96. MAR02925
   (9Z,12Z,15Z,18Z)-tetracosatetraenoylcarnitine [cytosol] + L-carnitine [endoplasmic reticulum] → (9Z,12Z,15Z,18Z)-tetracosatetraenoylcarnitine [endoplasmic reticulum] + L-carnitine [cytosol]
   Genes: SLC22A5 Closed in the default model.

97. MAR02912, EC 2.3.1.21
   (15Z)-tetracosenoyl-CoA + L-carnitine ⇌ (15Z)-tetracosenoylcarnitine + CoA  (cytosol)
   Genes: CPT1A or CPT1C or CPT1B

98. MAR02916
   hexacosanoylcarnitine [endoplasmic reticulum] + L-carnitine [cytosol] → hexacosanoylcarnitine [cytosol] + L-carnitine [endoplasmic reticulum]
   Genes: SLC22A5 Closed in the default model.

99. MAR02915, EC 2.3.1.21
   CoA + hexacosanoylcarnitine → hexacosanoyl-CoA + L-carnitine  (cytosol)
   Genes: CPT1A or CPT1C or CPT1B Closed in the default model.

100. MAR02919
   hexacosenoylcarnitine [endoplasmic reticulum] + L-carnitine [cytosol] → hexacosenoylcarnitine [cytosol] + L-carnitine [endoplasmic reticulum]
   Genes: SLC22A5 Closed in the default model.

101. MAR02918, EC 2.3.1.21
   CoA + hexacosenoylcarnitine → hexacosenoyl-CoA + L-carnitine  (cytosol)
   Genes: CPT1A or CPT1C or CPT1B Closed in the default model.

102. MAR02921, EC 2.3.1.21
   (9Z,12Z,15Z,18Z,21Z)-tetracosapentaenoyl-CoA + L-carnitine ⇌ (9Z,12Z,15Z,18Z,21Z)-tetracosapentaenoylcarnitine + CoA  (cytosol)
   Genes: CPT1A or CPT1C or CPT1B

103. MAR02924, EC 2.3.1.21
   (9Z,12Z,15Z,18Z)-tetracosatetraenoyl-CoA + L-carnitine ⇌ (9Z,12Z,15Z,18Z)-tetracosatetraenoylcarnitine + CoA  (cytosol)
   Genes: CPT1A or CPT1C or CPT1B

104. MAR02927, EC 2.3.1.21
   (6Z,9Z,12Z,15Z,18Z)-tetracosapentaenoyl-CoA + L-carnitine ⇌ (6Z,9Z,12Z,15Z,18Z)-tetracosapentaenoylcarnitine + CoA  (cytosol)
   Genes: CPT1A or CPT1C or CPT1B

105. MAR02928
   (6Z,9Z,12Z,15Z,18Z)-tetracosapentaenoylcarnitine [cytosol] + L-carnitine [endoplasmic reticulum] → (6Z,9Z,12Z,15Z,18Z)-tetracosapentaenoylcarnitine [endoplasmic reticulum] + L-carnitine [cytosol]
   Genes: SLC22A5 Closed in the default model.

106. MAR02930, EC 2.3.1.21
   (6Z,9Z,12Z,15Z,18Z,21Z)-tetracosahexaenoyl-CoA + L-carnitine → (6Z,9Z,12Z,15Z,18Z,21Z)-tetracosahexaenoylcarnitine + CoA  (cytosol)
   Genes: CPT1A or CPT1C or CPT1B Closed in the default model.

107. MAR02931
   (6Z,9Z,12Z,15Z,18Z,21Z)-tetracosahexaenoylcarnitine [cytosol] + L-carnitine [endoplasmic reticulum] → (6Z,9Z,12Z,15Z,18Z,21Z)-tetracosahexaenoylcarnitine [endoplasmic reticulum] + L-carnitine [cytosol]
   Genes: SLC22A5 Closed in the default model.

108. MAR02926, EC 2.3.1.7
   (9Z,12Z,15Z,18Z)-tetracosatetraenoyl-CoA + L-carnitine → (9Z,12Z,15Z,18Z)-tetracosatetraenoylcarnitine + CoA  (endoplasmic reticulum)
   Genes: CRAT Closed in the default model.

109. MAR02929, EC 2.3.1.7
   (6Z,9Z,12Z,15Z,18Z)-tetracosapentaenoyl-CoA + L-carnitine → (6Z,9Z,12Z,15Z,18Z)-tetracosapentaenoylcarnitine + CoA  (endoplasmic reticulum)
   Genes: CRAT Closed in the default model.

110. MAR02932, EC 2.3.1.7
   (6Z,9Z,12Z,15Z,18Z,21Z)-tetracosahexaenoyl-CoA + L-carnitine → (6Z,9Z,12Z,15Z,18Z,21Z)-tetracosahexaenoylcarnitine + CoA  (endoplasmic reticulum)
   Genes: CRAT Closed in the default model.

111. MAR02909, EC 2.3.1.21
   CoA + tetracosanoylcarnitine → L-carnitine + tetracosanoyl-CoA  (cytosol)
   Genes: CPT1A or CPT1C or CPT1B Closed in the default model.

112. MAR02906, EC 2.3.1.21
   CoA + tricosanoylcarnitine → L-carnitine + tricosanoyl-CoA  (cytosol)
   Genes: CPT1A or CPT1C or CPT1B Closed in the default model.

113. MAR02827, EC 2.3.1.7
   CoA + L-oleoylcarnitine → L-carnitine + oleoyl-CoA  (endoplasmic reticulum)
   Genes: CRAT
   Evidence: PMID 1735445, 1988962, 2355017, 6361812, 7892212 Closed in the default model.

114. MAR02788, EC 2.3.1.7
   CoA + dodecanoylcarnitine → lauroyl-CoA + L-carnitine  (endoplasmic reticulum)
   Genes: CRAT Closed in the default model.

115. MAR02790, EC 2.3.1.7
   CoA + tridecanoylcarnitine → L-carnitine + tridecanoyl-CoA  (endoplasmic reticulum)
   Genes: CRAT Closed in the default model.

116. MAR02792, EC 2.3.1.7
   CoA + tetradecanoylcarnitine → L-carnitine + myristoyl-CoA  (endoplasmic reticulum)
   Genes: CRAT Closed in the default model.

117. MAR02800, EC 2.3.1.7
   CoA + pentadecanoylcarnitine → L-carnitine + pentadecanoyl-CoA  (endoplasmic reticulum)
   Genes: CRAT Closed in the default model.

118. MAR02803, EC 2.3.1.7
   CoA + L-palmitoylcarnitine → L-carnitine + palmitoyl-CoA  (endoplasmic reticulum)
   Genes: CRAT
   Evidence: PMID 1735445, 1988962, 2355017, 6361812, 7892212, 7711730 Closed in the default model.

119. MAR02812, EC 2.3.1.7
   CoA + heptadecanoylcarnitine → heptadecanoyl-CoA + L-carnitine  (endoplasmic reticulum)
   Genes: CRAT Closed in the default model.

120. MAR02824, EC 2.3.1.7
   CoA + octadecenoylcarnitine(7) → cis-vaccenoyl-CoA + L-carnitine  (endoplasmic reticulum)
   Genes: CRAT Closed in the default model.

121. MAR02836, EC 2.3.1.7
   CoA + nonadecanoylcarnitine → L-carnitine + nonadecanoyl-CoA  (endoplasmic reticulum)
   Genes: CRAT Closed in the default model.

122. MAR02838, EC 2.3.1.7
   CoA + eicosanoylcarnitine → eicosanoyl-CoA + L-carnitine  (endoplasmic reticulum)
   Genes: CRAT Closed in the default model.

123. MAR02850, EC 2.3.1.7
   CoA + heneicosanoylcarnitine → heneicosanoyl-CoA + L-carnitine  (endoplasmic reticulum)
   Genes: CRAT Closed in the default model.

124. MAR02852, EC 2.3.1.7
   CoA + docosanoylcarnitine → docosanoyl-CoA + L-carnitine  (endoplasmic reticulum)
   Genes: CRAT Closed in the default model.

125. MAR02859, EC 2.3.1.7
   CoA + octadecatrienoylcarnitine → L-carnitine + linolenoyl-CoA  (endoplasmic reticulum)
   Genes: CRAT Closed in the default model.

126. MAR02886, EC 2.3.1.7
   CoA + gamma-linolenoylcarnitine → gamma-linolenoyl-CoA + L-carnitine  (endoplasmic reticulum)
   Genes: CRAT Closed in the default model.

127. MAR02890, EC 2.3.1.7
   CoA + eicosatrienoylcarnitine → dihomo-gamma-linolenoyl-CoA + L-carnitine  (endoplasmic reticulum)
   Genes: CRAT Closed in the default model.

128. MAR02908, EC 2.3.1.7
   CoA + tricosanoylcarnitine → L-carnitine + tricosanoyl-CoA  (endoplasmic reticulum)
   Genes: CRAT Closed in the default model.

129. MAR02911, EC 2.3.1.7
   CoA + tetracosanoylcarnitine → L-carnitine + tetracosanoyl-CoA  (endoplasmic reticulum)
   Genes: CRAT Closed in the default model.

130. MAR02917, EC 2.3.1.7
   CoA + hexacosanoylcarnitine → hexacosanoyl-CoA + L-carnitine  (endoplasmic reticulum)
   Genes: CRAT Closed in the default model.

131. MAR02920, EC 2.3.1.7
   CoA + hexacosenoylcarnitine → hexacosenoyl-CoA + L-carnitine  (endoplasmic reticulum)
   Genes: CRAT Closed in the default model.

Genes: SLC22A5, CRAT, SLC25A20, SLC25A29, CPT1A, CPT1C, CPT1B

Subsystem: Carnitine shuttle (endoplasmic reticular)